MetaCyc:L-glutamate degradation IV in an organism or community that the file does not name
Subsystem of Model Exported from COBRA Toolbox (emilpaulitz/PCM), a genome-scale metabolic model of an organism or community that the file does not name. It holds 3 reactions.

- H2O, water + Nicotinamide adenine dinucleotide + Succinate semialdehyde -> Nicotinamide adenine dinucleotide - reduced + H+, proton + Succinate in the chloroplast. succinate-semialdehyde:NAD+ oxidoreductase (EC 1.2.1.16, 1.2.1.24), no gene assigned. Evidence and GPR from Uniprot or BRENDA
- alpha-Ketoglutarate, 2-Oxoglutarate + H+, proton + 4-Aminobutanoate <-> Glutamate + Succinate semialdehyde in the chloroplast. 4-aminobutanoate:2-oxoglutarate aminotransferase (EC 2.6.1.19), no gene assigned. Evidence and GPR from Uniprot or BRENDA
- Glutamate + H+, proton -> CO2, carbon dioxide + 4-Aminobutanoate in the chloroplast. L-glutamate 1-carboxy-lyase (4-aminobutanoate-forming) (EC 4.1.1.15), no gene assigned. Evidence and GPR from Uniprot or BRENDA